# Cardiolipin Biosynthesis CL(13:0/14:0/14:0/i-16:0) (SMP0225510)

Organism: Homo sapiens
Category: Metabolite Pathway / Metabolic

## Summary
Cardiolipin (CL) is an important component of the inner mitochondrial membrane where it constitutes about 20% of the total lipid composition. It is essential for the optimal function of numerous enzymes that are involved in mitochondrial energy metabolism (Wikipedia). Cardiolipin biosynthesis occurs mainly in the mitochondria, but there also exists an alternative synthesis route for CDP-diacylglycerol that takes place in the endoplasmic reticulum. This second route may supplement this pathway. All membrane-localized enzymes are coloured dark green in the image. First, dihydroxyacetone phosphate (or glycerone phosphate) from glycolysis is used by the cytosolic enzyme glycerol-3-phosphate dehydrogenase [NAD(+)] to synthesize sn-glycerol 3-phosphate. Second, the mitochondrial outer membrane enzyme glycerol-3-phosphate acyltransferase esterifies an acyl-group to the sn-1 position of sn-glycerol 3-phosphate to form 1-acyl-sn-glycerol 3-phosphate (lysophosphatidic acid or LPA). Third, the enzyme 1-acyl-sn-glycerol-3-phosphate acyltransferase converts LPA into phosphatidic acid (PA or 1,2-diacyl-sn-glycerol 3-phosphate) by esterifying an acyl-group to the sn-2 position of the glycerol backbone. PA is then transferred to the inner mitochondrial membrane to continue cardiolipin synthesis. Fourth, magnesium-dependent phosphatidate cytidylyltransferase catalyzes the conversion of PA into CDP-diacylglycerol. Fifth, CDP-diacylglycerol--glycerol-3-phosphate 3-phosphatidyltransferase synthesizes phosphatidylglycerophosphate (PGP). Sixth, phosphatidylglycerophosphatase and protein-tyrosine phosphatase dephosphorylates PGP to form phosphatidylglycerol (PG). Last, cardiolipin synthase catalyzes the synthesis of cardiolipin by transferring a phosphatidyl group from a second CDP-diacylglycerol to PG. It requires a divalent metal cation cofactor.

## Proteins
Glycerol-3-phosphate dehydrogenase [NAD(+)], cytoplasmic (GPD1, P21695); 1-Acyl-sn-glycerol-3-phosphate acyltransferase epsilon (AGPAT5, Q9NUQ2); Phosphatidate cytidylyltransferase 2 (CDS2, O95674); CDP-diacylglycerol--glycerol-3-phosphate 3-phosphatidyltransferase, mitochondrial (PGS1, Q32NB8); Phosphatidylglycerophosphatase and protein-tyrosine phosphatase 1 (PTPMT1, Q8WUK0); Cardiolipin synthase (CRLS1, Q9UJA2); Glycerol-3-phosphate acyltransferase

## Genes in the diagram
GPAM

## Metabolites
Coenzyme A; Cytidine monophosphate; Cytidine triphosphate; Dihydroxyacetone phosphate; Glycerol 3-phosphate; Hydrogen Ion; NAD; NADH; PG(16:0/16:0); Phosphate; Pyrophosphate; Tetradecanoyl-CoA ; Tridecanoyl-CoA; Water

## Reactions among these elements
1. Dihydroxyacetone phosphate + NADH => Glycerol 3-phosphate + NAD; enzyme: Glycerol-3-phosphate dehydrogenase [NAD(+)], cytoplasmic (GPD1)

## References
PMID 16678169, PMID 21173190, PMID 22409430, PMID 18238778, PMID 16460752, PMID 24549054, PMID 7772607, PMID 14702039, PMID 17974005